Cardiolipin Biosynthesis CL(16:0/18:4(6Z,9Z,12Z,15Z)/20:3(11Z,14Z,17Z)/16:1(9Z)) (SMP0206781)

Organism: Homo sapiens
Category: Metabolite Pathway / Metabolic

Summary:
Cardiolipin (CL) is an important component of the inner mitochondrial membrane where it constitutes about 20% of the total lipid composition. It is essential for the optimal function of numerous enzymes that are involved in mitochondrial energy metabolism (Wikipedia). Cardiolipin biosynthesis occurs mainly in the mitochondria, but there also exists an alternative synthesis route for CDP-diacylglycerol that takes place in the endoplasmic reticulum. This second route may supplement this pathway. All membrane-localized enzymes are coloured dark green in the image. First, dihydroxyacetone phosphate (or glycerone phosphate) from glycolysis is used by the cytosolic enzyme glycerol-3-phosphate dehydrogenase [NAD(+)] to synthesize sn-glycerol 3-phosphate. Second, the mitochondrial outer membrane enzyme glycerol-3-phosphate acyltransferase esterifies an acyl-group to the sn-1 position of sn-glycerol 3-phosphate to form 1-acyl-sn-glycerol 3-phosphate (lysophosphatidic acid or LPA). Third, the enzyme 1-acyl-sn-glycerol-3-phosphate acyltransferase converts LPA into phosphatidic acid (PA or 1,2-diacyl-sn-glycerol 3-phosphate) by esterifying an acyl-group to the sn-2 position of the glycerol backbone. PA is then transferred to the inner mitochondrial membrane to continue cardiolipin synthesis. Fourth, magnesium-dependent phosphatidate cytidylyltransferase catalyzes the conversion of PA into CDP-diacylglycerol. Fifth, CDP-diacylglycerol--glycerol-3-phosphate 3-phosphatidyltransferase synthesizes phosphatidylglycerophosphate (PGP). Sixth, phosphatidylglycerophosphatase and protein-tyrosine phosphatase dephosphorylates PGP to form phosphatidylglycerol (PG). Last, cardiolipin synthase catalyzes the synthesis of cardiolipin by transferring a phosphatidyl group from a second CDP-diacylglycerol to PG. It requires a divalent metal cation cofactor.

Proteins:
Glycerol-3-phosphate dehydrogenase [NAD(+)], cytoplasmic (GPD1, P21695); 1-Acyl-sn-glycerol-3-phosphate acyltransferase epsilon (AGPAT5, Q9NUQ2); Phosphatidate cytidylyltransferase 2 (CDS2, O95674); CDP-diacylglycerol--glycerol-3-phosphate 3-phosphatidyltransferase, mitochondrial (PGS1, Q32NB8); Phosphatidylglycerophosphatase and protein-tyrosine phosphatase 1 (PTPMT1, Q8WUK0); Cardiolipin synthase (CRLS1, Q9UJA2); Glycerol-3-phosphate acyltransferase

Genes in the diagram:
GPAM

Metabolites:
Coenzyme A; Cytidine monophosphate; Cytidine triphosphate; Dihydroxyacetone phosphate; Glycerol 3-phosphate; Hydrogen Ion; LysoPA(16:0/0:0); NAD; NADH; PA(16:0/18:4(6Z,9Z,12Z,15Z)); PG(16:0/16:0); Phosphate; Pyrophosphate; Stearidonoyl-CoA; Water

Reactions among these elements:
1. Dihydroxyacetone phosphate + NADH => Glycerol 3-phosphate + NAD; catalysed by Glycerol-3-phosphate dehydrogenase [NAD(+)], cytoplasmic (GPD1)
2. LysoPA(16:0/0:0) + Stearidonoyl-CoA => Coenzyme A + PA(16:0/18:4(6Z,9Z,12Z,15Z)); catalysed by 1-Acyl-sn-glycerol-3-phosphate acyltransferase epsilon

References:
PMID 16678169, PMID 21173190, PMID 22409430, PMID 18238778, PMID 16460752, PMID 24549054, PMID 7772607, PMID 14702039, PMID 17974005